Cardiolipin Biosynthesis CL(10:0/14:1(9Z)/16:1(11Z)/28:0) (SMP0003795, PW004593)

Organism: Saccharomyces cerevisiae
Category: Metabolite Pathway / Metabolic

Summary
The biosynthesis of cardiolipin (CL) begins in the endoplasmic reticulum. Glycerone phosphate interacts with an NADPH resulting in the release of NADP and glycerol 3-phosphate. Glycerol 3-phosphate reacts with glycerol-3-phosphate O-acyltransferase resulting in the release of 1-acyl-sn-glycerol 3-phosphate (lysophosphatidic acid or LysoPA). The resulting compound reacts with an acyl-CoA via lysophosphatidate acyltransferase, resulting in the release of a phosphatidic acid (PA or 1,2-diacyl-sn-glycerol 3-phosphate). Phosphatidic acid is transported to the mitochondrial outer membrane. Once in, it gets transported into the mitochondrial inner membrane. The phosphatidic acid reacts with cytidine triphosphate through a phosphatidate cytidyltransferase resulting in the release of a CDP-diacylglycerol (CDP-DG). The resulting compound reacts with a glycerol 3-phosphate through a CDP-diacylglycerol-glycerol-3-phosphate 3-phosphatidyltransferase resulting in the release of cytidine monophosphate and phosphatidylglycerophosphate (PGP). PGP reacts with phosphatidylglycerophosphatase GEP4 resulting in the release of phosphatidylglycerol (PG). PG reacts with a CDP-DG through a cardiolipin synthase resulting in the release of CL and cytidine monophosphate. Cardiolipin remodelling begins with the removal of an acyl chain to form 1-monolysocardiolipin (1-MLCL) via the lipase Cld1p. This is followed by the enzyme Taz1p transferring an acyl chain from a phospholipid (e.g. phosphatidylcholine) to reform cardiolipin.

Steps
1. Hydrogen Ion + Glycerone phosphate + NADPH => NADP + Glycerol 3-phosphate
2. (2E)-Hexadecenoyl-CoA + Glycerol 3-phosphate => Coenzyme A + 1-palmitoylglycerol 3-phosphate; catalyst: Glycerol-3-phosphate O-acyltransferase (GPT2, SCT1)
3. Palmityl-CoA + 1-palmitoylglycerol 3-phosphate => Coenzyme A + PA(10:0/14:1(9Z)); catalyst: oleoyl-CoA: lysophosphatidate acyltransferase (LOA1, ALE1, TGL4, SLC1, TGL5)
4. Transport: PA(10:0/14:1(9Z)) [Endoplasmic Reticulum] => PA(10:0/14:1(9Z)) [Mitochondrial Outer Membrane]; transporter: ERMES COMPLEX (MMM1, MDM12, MDM10, MDM34)
5. Transport: PA(10:0/14:1(9Z)) [Mitochondrial Outer Membrane] => PA(10:0/14:1(9Z)) [Inner Membrane]; transporter: Ups1/Mdm35p heterodimer (UPS1, MDM35)
6. Cytidine triphosphate + PA(10:0/14:1(9Z)) + Hydrogen Ion => CDP-DG(10:0/14:1(9Z)) + Pyrophosphate; catalyst: Phosphatidate cytidylyltransferase (CDS1, TAM41); EC 2.7.7.41
7. CDP-DG(10:0/14:1(9Z)) + Glycerol 3-phosphate => Cytidine monophosphate + PGP(16:0/16:0) + Hydrogen Ion; catalyst: CDP-diacylglycerol--glycerol-3-phosphate 3-phosphatidyltransferase (PGS1); EC 2.7.8.5
8. Water + PGP(16:0/16:0) => PG(16:0/16:0) + Phosphate; catalyst: Phosphatidylglycerophosphatase GEP4, mitochondrial (GEP4); EC 3.1.3.27
9. PG(16:0/16:0) + CDP-DG(16:1(11Z)/28:0) => Cytidine monophosphate + Hydrogen Ion + CL(10:0/14:1(9Z)/16:1(11Z)/28:0); catalyst: Cardiolipin synthase (CMP-forming) (CRD1); EC 2.7.8.41
10. CL(10:0/14:1(9Z)/16:1(11Z)/28:0) => CL(10:0/14:1(9Z)/16:1(11Z)/28:0) (the change is not specified)
11. CL(10:0/14:1(9Z)/16:1(11Z)/28:0) => 1-MLCL(0:0/16:0/16:0/16:0); catalyst: lipase Cldp1 (CENPK1137D_3078)
12. 1-MLCL(0:0/16:0/16:0/16:0) => 2-MLCL(16:0/16:0/16:0/0:0)
13. 2-MLCL(16:0/16:0/16:0/0:0) => 2-MLCL(16:0/16:0/16:0/0:0) (the change is not specified)
14. 2-MLCL(16:0/16:0/16:0/0:0) => CL(10:0/14:1(9Z)/16:1(11Z)/28:0); catalyst: transacylase Taz1p (CENPK1137D_1833)

Proteins
Glycerol-3-phosphate O-acyltransferase 2 (GPT2, P36148); Glycerol-3-phosphate O-acyltransferase 1 (SCT1, P32784); acyl-CoA:lyso-phospholipid acyltransferase (ALE1, Q08548); Probable 1-acyl-sn-glycerol-3-phosphate acyltransferase (SLC1, P33333); Lipase 4 (TGL4, P36165); Lysophosphatidic acid:oleoyl-CoA acyltransferase 1 (LOA1, Q06508); Lipase 5 (TGL5, Q12043); CDP-diacylglycerol--glycerol-3-phosphate 3-phosphatidyltransferase (PGS1, P25578); Phosphatidate cytidylyltransferase, mitochondrial (TAM41, P53230); Phosphatidylglycerophosphatase GEP4, mitochondrial (GEP4, P38812); Protein UPS1, mitochondrial (UPS1, Q05776); Mitochondrial distribution and morphology protein 34 (MDM34, P53083); Phosphatidate cytidylyltransferase (CDS1, P38221); Mitochondrial distribution and morphology protein 35 (MDM35, O60200); Maintenance of mitochondrial morphology protein 1 (MMM1, P41800); Mitochondrial distribution and morphology protein 10 (MDM10, P18409); Mitochondrial distribution and morphology protein 12 (MDM12, Q92328); Cardiolipin synthase (CMP-forming) (CRD1, Q07560); lipase Cldp1 (CENPK1137D_3078, N1P9W4); transacylase Taz1p (CENPK1137D_1833, N1NWI7)

Metabolites
(2E)-Hexadecenoyl-CoA; 1-MLCL(0:0/16:0/16:0/16:0); 1-palmitoylglycerol 3-phosphate; 2-MLCL(16:0/16:0/16:0/0:0); CDP-DG(10:0/14:1(9Z)); CDP-DG(16:1(11Z)/28:0); CL(10:0/14:1(9Z)/16:1(11Z)/28:0); Coenzyme A; Cytidine monophosphate; Cytidine triphosphate; Glycerol 3-phosphate; Glycerone phosphate; Hydrogen Ion; NADP; NADPH; PA(10:0/14:1(9Z)); PG(16:0/16:0); PGP(16:0/16:0); Palmityl-CoA; Phosphate; Pyrophosphate; Water

References
PMID 8196651, PMID 7961476, PMID 15210723, PMID 7476212, PMID 8789261, PMID 9169874, PMID 11544256, PMID 8196765, PMID 24374639, PMID 7608137, PMID 1332308, PMID 8972579, PMID 8203164